Bacteroides_36 (cgj-tang/MAMBO_MCMC_run), a genome-scale metabolic model of an organism or community that the file does not name: subsystems with one or two reactions
The model file names no subsystems; reactions are grouped by the subsystem or pathway that their identifiers have in BiGG, VMH, KEGG or MetaCyc, so a group may be only a fragment of its pathway.

Taurine and hypotaurine metabolism
1. ATP:acetate phosphotransferase (rxn00225_c0), EC 2.7.2.1, 2.7.2.15
   ATP + Acetate + H+ ⇌ ADP + Acetylphosphate  (cytosol_0)
   Genes: kb|g.1754.peg.1381
2. Acetyl-CoA:orthophosphate acetyltransferase (rxn00173_c0), EC 2.3.1.8
   Phosphate + Acetyl-CoA + H+ ⇌ CoA + Acetylphosphate  (cytosol_0)
   Genes: kb|g.1754.peg.1245

Benzoate degradation
1. 4-Carboxymuconolactone carboxy-lyase (rxn02483_c0), EC 4.1.1.44
   H+ + 4-Carboxymuconolactone → CO2 + 3-oxoadipate-enol-lactone  (cytosol_0)
   Genes: kb|g.1754.peg.2582

S-adenosyl-L-methionine cycle I
1. S-(5-deoxy-D-ribos-5-yl)-L-homocysteine homocysteine-lyase (rxn05958_c0), EC 4.4.1.21
   S-Ribosylhomocysteine → Homocysteine + 4-5-dihydroxy-2-3-pentanedione  (cytosol_0)
   Genes: kb|g.1754.peg.3578

superoxide radicals degradation
1. Superoxide:superoxide oxidoreductase (rxn00206_c0), EC 1.15.1.1
   2 O2- → O2 + H2O2  (cytosol_0)
   Genes: kb|g.1754.peg.2254

Aminobenzoate degradation
1. 4-Nitrophenyl phosphate phosphohydrolase (rxn02166_c0), EC 3.1.3.1, 3.1.3.2, 3.1.3.41
   H2O + 4-Nitrophenyl phosphate → Phosphate + H+ + PNP  (cytosol_0)
   Genes: (kb|g.1754.peg.1261) or (kb|g.1754.peg.587)

superpathway of chorismate metabolism
1. 1,4-dihydroxy-2-naphthoate octaprenyltransferase (rxn08333_c0), EC 2.5.1.74
   H+ + 1-4-Dihydroxy-2-naphthoate + Farnesylfarnesylgeraniol → CO2 + PPi + 2-Demethylmenaquinol 8  (cytosol_0)
   Genes: kb|g.1754.peg.2155
2. GTP 7,8-8,9-dihydrolase (rxn00299_c0), EC 3.5.4.16
   H2O + GTP → Formate + H+ + 7,8-Dihydroneopterin 3'-triphosphate  (cytosol_0)
   Genes: (kb|g.1754.peg.2954) or (kb|g.1754.peg.972)

Inositol phosphate metabolism
1. myo-Inositol 4-phosphate phosphahydrolase (rxn00882_c0), EC 3.1.3.25
   H2O + Inositol 4-phosphate → Phosphate + H+ + L-Inositol  (cytosol_0)
   Genes: kb|g.1754.peg.2228
2. myo-Inositol 1-phosphate phosphahydrolase (rxn00881_c0), EC 3.1.3.25
   H2O + Inositol 1-phosphate → Phosphate + H+ + L-Inositol  (cytosol_0)
   Genes: kb|g.1754.peg.2228

beta-Alanine metabolism
1. L-Aspartate 1-carboxy-lyase (rxn00346_c0), EC 4.1.1.11, 4.1.1.15
   L-Aspartate + H+ → CO2 + beta-Alanine  (cytosol_0)
   Genes: kb|g.1754.peg.1285
2. Pantoate beta alanine ligase AMP forming (rxn01791_c0), EC 6.3.2.1
   ATP + beta-Alanine + Pantoate → PPi + AMP + PAN  (cytosol_0)
   Genes: kb|g.1754.peg.1714

Glycerolipid metabolism
1. Glycerol:NAD+ oxidoreductase (rxn00763_c0), EC 1.1.1.-, 1.1.1.1, 1.1.1.21
   NAD + Glycerol ⇌ NADH + H+ + D-Glyceraldehyde  (cytosol_0)
   Genes: (kb|g.1754.peg.194) or (kb|g.1754.peg.953) or (kb|g.1754.peg.785)

Phosphonate and phosphinate metabolism
1. (2-Aminoethyl)phosphonate:pyruvate aminotransferase (rxn02900_c0), EC 2.6.1.37
   Pyruvate + Ciliatine ⇌ L-Alanine + Phosphonoacetaldehyde  (cytosol_0)
   Genes: kb|g.1754.peg.3492
2. 2-Phosphonoacetaldehyde phosphonohydrolase (rxn00537_c0), EC 3.11.1.1
   H2O + Phosphonoacetaldehyde → Phosphate + Acetaldehyde  (cytosol_0)
   Genes: kb|g.1754.peg.3240

Glutathione metabolism
1. membrane alanyl aminopeptidase (rxn00650_c0), EC 3.4.11.1, 3.4.11.2, 3.4.11.23
   H2O + Cys-Gly ⇌ Glycine + L-Cysteine  (cytosol_0)
   Genes: ((kb|g.1754.peg.2365) or (kb|g.1754.peg.801)) or ((kb|g.1754.peg.2084) or (kb|g.1754.peg.3538))
2. glutathione:NADP+ oxidoreductase (rxn00086_c0), EC 1.6.4.2, 1.8.1.7
   NADPH + H+ + Oxidized glutathione → NADP + 2 GSH  (cytosol_0)
   Genes: unknown gene

superpathway of (Kdo)2-lipid A biosynthesis
1. D-Arabinose-5-phosphate ketol-isomerase (rxn01117_c0), EC 5.3.1.13
   D-Arabinose5-phosphate ⇌ D-Ribulose5-phosphate  (cytosol_0)
   Genes: kb|g.1754.peg.2395

Carbon fixation in photosynthetic organisms
1. D-Fructose 6-phosphate:D-glyceraldehyde-3-phosphate glycolaldehyde (rxn00785_c0), EC 2.2.1.1
   D-fructose-6-phosphate + Glyceraldehyde3-phosphate ⇌ D-Xylulose5-phosphate + D-Erythrose4-phosphate  (cytosol_0)
   Genes: kb|g.1754.peg.1044
2. Sedoheptulose 1,7-bisphosphate D-glyceraldehyde-3-phosphate-lyase (rxn01334_c0), EC 4.1.2.-, 4.1.2.13
   Sedoheptulose 1,7-bisphosphate ⇌ Glycerone-phosphate + D-Erythrose4-phosphate  (cytosol_0)
   Genes: (kb|g.1754.peg.2018) or (kb|g.1754.peg.2514)

ATP biosynthesis
1. ATP synthase (four protons for one ATP) (rxn10042_c0), EC 3.6.3.14, 7.1.2.2
   ADP [cytosol_0] + Phosphate [cytosol_0] + 4 H+ [extracellular_0] ⇌ H2O [cytosol_0] + ATP [cytosol_0] + 3 H+ [cytosol_0]
   Genes: (kb|g.1754.peg.3098) and (kb|g.1754.peg.3293) and (kb|g.1754.peg.3221) and unknown gene and (kb|g.1754.peg.3179) and (kb|g.1754.peg.3323) and (kb|g.1754.peg.3252) and (kb|g.1754.peg.3022) and (kb|g.1754.peg.3114)

sedoheptulose bisphosphate bypass
1. ATP:Sedoheptulose 7-phosphate 1-phosphotransferase (rxn01343_c0), EC 2.7.1.11
   ATP + Sedoheptulose7-phosphate ⇌ ADP + Sedoheptulose 1,7-bisphosphate  (cytosol_0)
   Genes: (kb|g.1754.peg.65) or (kb|g.1754.peg.2151) or (kb|g.1754.peg.2893)

long-chain fatty acid activation
1. fatty-acid--CoA ligase (octadecanoate) (rxn09449_c0), EC 6.2.1.3
   ATP + CoA + H+ + ocdca → PPi + AMP + strcoa  (cytosol_0)
   Genes: (kb|g.1754.peg.2270) or (kb|g.1754.peg.1087) or (kb|g.1754.peg.1668) or (kb|g.1754.peg.213) or (kb|g.1754.peg.1810)
2. fatty-acid--CoA ligase (tetradecanoate) (rxn05736_c0), EC 6.2.1.3
   ATP + CoA + H+ + Myristic acid → PPi + AMP + Myristoyl-CoA  (cytosol_0)
   Genes: (kb|g.1754.peg.2270) or (kb|g.1754.peg.1087) or (kb|g.1754.peg.1668) or (kb|g.1754.peg.213) or (kb|g.1754.peg.1810)

Butirosin and neomycin biosynthesis
1. FMNH2:NADP+ oxidoreductase (rxn03975_c0), EC 1.5.1.-, 1.5.1.29, 1.5.1.38
   NADPH + FMN + H+ → NADP + FMNH2  (cytosol_0)
   Genes: kb|g.1754.peg.770

aerobic respiration I (cytochrome c)
1. NADH dehydrogenase (ubiquinone-8 ) (rxn08975_c0), EC 1.6.5.2, 1.6.5.3, 1.6.5.9
   NADH + H+ + Ubiquinone-8 → NAD + Ubiquinol-8  (cytosol_0)
   Genes: kb|g.1754.peg.1644
2. succinate dehydrogenase (irreversible) (rxn09272_c0), EC 1.3.5.1, 1.3.99.1
   Succinate + Ubiquinone-8 ⇌ Fumarate + Ubiquinol-8  (cytosol_0)
   Genes: ((kb|g.1754.peg.3196) and (kb|g.1754.peg.3525)) or (kb|g.1754.peg.3525)

Glyoxylate and dicarboxylate metabolism
1. hydrogen-peroxide:hydrogen-peroxide oxidoreductase (rxn00006_c0), EC 1.11.1.21, 1.11.1.6
   2 H2O2 → 2 H2O + O2  (cytosol_0)
   Genes: kb|g.1754.peg.3
2. 2-Phosphoglycolate phosphohydrolase (rxn00980_c0), EC 3.1.3.18
   H2O + 2-Phosphoglycolate → Phosphate + H+ + Glycolate  (cytosol_0)
   Genes: (kb|g.1754.peg.1780) or (kb|g.1754.peg.336) or (kb|g.1754.peg.1781)

superpathway of purine nucleotides de novo biosynthesis II
1. glycinamide ribonucleotide transformylase (rxn04783_c0), EC 2.1.2.-
   ATP + Formate + GAR → ADP + Phosphate + H+ + N-Formyl-GAR  (cytosol_0)
   Genes: kb|g.1754.peg.1304

L-lysine biosynthesis I
1. L-Aspartate-4-semialdehyde hydro-lyase (adding pyruvate and (rxn01644_c0), EC 4.2.1.52
   Pyruvate + L-Aspartate4-semialdehyde → 2 H2O + H+ + Dihydrodipicolinate  (cytosol_0)
   Genes: (kb|g.1754.peg.3012) or (kb|g.1754.peg.2810)

superpathway of histidine, purine, and pyrimidine biosynthesis
1. dihydoorotic acid dehydrogenase (quinone8) (rxn08335_c0), EC 1.3.3.1, 1.3.5.2
   S-Dihydroorotate + Ubiquinone-8 → Orotate + Ubiquinol-8  (cytosol_0)
   Genes: (kb|g.1754.peg.711) or ((kb|g.1754.peg.2902) and (kb|g.1754.peg.2499))

Phenylalanine metabolism
1. L-Phenylalanine:2-oxoglutarate aminotransferase (rxn00493_c0), EC 2.6.1.1, 2.6.1.5, 2.6.1.57
   2-Oxoglutarate + L-Phenylalanine ⇌ L-Glutamate + Phenylpyruvate  (cytosol_0)
   Genes: (kb|g.1754.peg.1348) or ((kb|g.1754.peg.1834) and unknown gene)

enterobacterial common antigen biosynthesis
1. UDP-N-acetylglucosamine:undecaprenylphosphate N-acetylglucosamine -1-phosphate transferase (rxn08040_c0), EC 2.7.8.33
   UDP-N-acetylglucosamine + Undecaprenylphosphate ⇌ UMP + Undecaprenyl diphospho N-acetyl-glucosamine  (cytosol_0)
   Genes: kb|g.1754.peg.3215

choline-O-sulfate degradation
1. Choline sulfate sulfohydrolase (rxn00756_c0), EC 3.1.6.6
   H2O + Choline sulfate → Sulfate + H+ + Choline  (cytosol_0)
   Genes: (kb|g.1754.peg.879) or (kb|g.1754.peg.3327) or (kb|g.1754.peg.2844) or (kb|g.1754.peg.1387)

Carbon fixation pathways in prokaryotes
1. Succinate:(acceptor) oxidoreductase (rxn00288_c0), EC 1.3.99.1
   Fumarate + FADH2 → FAD + Succinate  (cytosol_0)
   Genes: (kb|g.1754.peg.3196) and unknown gene and (kb|g.1754.peg.3525)

D-Alanine metabolism
1. D-Alanine:2-oxoglutarate aminotransferase (rxn00849_c0), EC 2.6.1.21
   Pyruvate + D-Glutamate → 2-Oxoglutarate + D-Alanine  (cytosol_0)
   Genes: unknown gene
2. D-AlanineD-Alanine ligase (ADP-forming) (rxn00851_c0), EC 6.3.2.4
   ATP + 2 D-Alanine → ADP + Phosphate + H+ + Ala-Ala  (cytosol_0)
   Genes: kb|g.1754.peg.2202

aminopropanol phosphate biosynthesis II
1. L-2-amino-3-oxobutanoate decarboxylation (spontaneous) (rxn02666_c0)
   H+ + L-2-Amino-acetoacetate → CO2 + Aminoacetone  (cytosol_0)
   Genes: unknown gene

Tropane, piperidine and pyridine alkaloid biosynthesis
1. 2-Aminoadipate 6-semialdehyde (rxn01664_c0), EC 1.4.1.18
   2-Aminoadipate 6-semialdehyde → H2O + H+ + delta1-Piperideine-6-L-carboxylate  (cytosol_0)
   Genes: unknown gene

Lysine degradation
1. 6-Amino-2-oxohexanoate cyclation (rxn02916_c0)
   2-Oxo-6-aminocaproate → H2O + H+ + delta1-Piperideine-2-carboxylate  (cytosol_0)
   Genes: unknown gene

superpathway of phospholipid biosynthesis I (bacteria)
1. stearoyl-glycerol-3-phosphate O-acyltransferase (rxn10204_c0), EC 2.3.1.15
   Glycerol-3-phosphate + strcoa → CoA + 1-octadecanoyl-sn-glycerol 3-phosphate  (cytosol_0)
   Genes: unknown gene

L-isoleucine degradation I
1. (S)-3-methyl-2-oxopentanoate:NAD+ 2-oxidoreductase (rxn02269_c0), EC 1.2.1.-, 1.2.1.25
   NAD + CoA + 3MOP → NADH + CO2 + 2-Methylbutyryl-CoA  (cytosol_0)
   Genes: unknown gene

Lipid A-core biosynthesis (E. coli K-12)
1. heptosyltransferase I (LPS core synthesis) (rxn08710_c0), EC 2.4.-.-
   kdo2-lipid a + ADP-L-glycero-D-manno-heptose → ADP + heptosyl-kdo2-lipidA  (cytosol_0)
   Genes: unknown gene
2. heptosyltransferase II (LPS core synthesis) (rxn08711_c0), EC 2.-.-.-
   ADP-L-glycero-D-manno-heptose + heptosyl-kdo2-lipidA → ADP + heptosyl-heptosyl-kdo2-lipidA  (cytosol_0)
   Genes: unknown gene

L-leucine degradation I
1. 4-Methyl-2-oxopentanoate:NAD+ oxidoreductase (rxn01207_c0), EC 1.2.1.25
   NAD + CoA + 4MOP → NADH + CO2 + Isovaleryl-CoA  (cytosol_0)
   Genes: unknown gene